One subsystem of bin24.fa_assembly.RAST.mdl (vicru93/Community-scale-metabolic-modelling-in-AD), a genome-scale metabolic model of an organism or community that the file does not name: 7 reactions and 9 genes.
The model file names no subsystems; reactions are grouped by the subsystem or pathway that their identifiers have in BiGG, VMH, KEGG or MetaCyc, so a group may be only a fragment of its pathway.

1. phosphate-transporting ATPase, EC 7.3.2.1, 3.6.3.27
   H2O [cytosol] + ATP [cytosol] + Phosphate [extracellular space] -> ADP [cytosol] + 2 Phosphate [cytosol] + H+ [cytosol]
   Genes: bin24.fa_assembly.RAST.CDS.362_mRNA and bin24.fa_assembly.RAST.CDS.1077 and bin24.fa_assembly.RAST.CDS.362 and bin24.fa_assembly.RAST.CDS.1077_mRNA
   MetaNetX MNXR102870

2. Copper-transporting ATPase, EC 3.6.3.-, 3.6.3.4
   H2O [cytosol] + ATP [cytosol] + Cu2+ [cytosol] -> ADP [cytosol] + Phosphate [cytosol] + Cu2+ [extracellular space] + H+ [cytosol]
   Genes: bin24.fa_assembly.RAST.CDS.848 and bin24.fa_assembly.RAST.CDS.1036 and bin24.fa_assembly.RAST.CDS.923 and bin24.fa_assembly.RAST.CDS.1361 and bin24.fa_assembly.RAST.CDS.471
   MetaNetX MNXR96950

3. Mercury (Hg+2) ABC transporter (periplasm)
   H2O [cytosol] + ATP [cytosol] + Hg2+ [cytosol] -> ADP [cytosol] + Phosphate [cytosol] + H+ [cytosol] + Hg2+ [extracellular space]
   Genes: bin24.fa_assembly.RAST.CDS.848 and bin24.fa_assembly.RAST.CDS.1036 and bin24.fa_assembly.RAST.CDS.923 and bin24.fa_assembly.RAST.CDS.1361 and bin24.fa_assembly.RAST.CDS.471
   MetaNetX MNXR100623

4. enterobactin Fe(III) binding (spontaneous)
   Enterobactin + fe3 <-> Fe-enterochlin  (extracellular space)
   MetaNetX MNXR135812

5. nitrite transport in via proton symport, reversible
   H+ [extracellular space] + Nitrite [extracellular space] -> Nitrite [cytosol] + H+ [cytosol]
   MetaNetX MNXR101984

6. sulfate-transporting ATPase, EC 3.6.3.25
   H2O [cytosol] + ATP [cytosol] + Sulfate [extracellular space] -> ADP [cytosol] + Phosphate [cytosol] + Sulfate [cytosol] + H+ [cytosol]

7. Chloride/proton antiport
   H+ [cytosol] + 2 Cl- [extracellular space] -> H+ [extracellular space] + 2 Cl- [cytosol]
   MetaNetX MNXR96796

Subsystem: Inorganic Ion Transport and Metabolism